Cardiolipin Biosynthesis CL(18:4(6Z,9Z,12Z,15Z)/18:1(9Z)/20:2(11Z,14Z)/18:0) (SMP0219731)

Organism: Homo sapiens
Category: Metabolic

Summary
Cardiolipin (CL) is an important component of the inner mitochondrial membrane where it constitutes about 20% of the total lipid composition. It is essential for the optimal function of numerous enzymes that are involved in mitochondrial energy metabolism (Wikipedia). Cardiolipin biosynthesis occurs mainly in the mitochondria, but there also exists an alternative synthesis route for CDP-diacylglycerol that takes place in the endoplasmic reticulum. This second route may supplement this pathway. All membrane-localized enzymes are coloured dark green in the image. First, dihydroxyacetone phosphate (or glycerone phosphate) from glycolysis is used by the cytosolic enzyme glycerol-3-phosphate dehydrogenase [NAD(+)] to synthesize sn-glycerol 3-phosphate. Second, the mitochondrial outer membrane enzyme glycerol-3-phosphate acyltransferase esterifies an acyl-group to the sn-1 position of sn-glycerol 3-phosphate to form 1-acyl-sn-glycerol 3-phosphate (lysophosphatidic acid or LPA). Third, the enzyme 1-acyl-sn-glycerol-3-phosphate acyltransferase converts LPA into phosphatidic acid (PA or 1,2-diacyl-sn-glycerol 3-phosphate) by esterifying an acyl-group to the sn-2 position of the glycerol backbone. PA is then transferred to the inner mitochondrial membrane to continue cardiolipin synthesis. Fourth, magnesium-dependent phosphatidate cytidylyltransferase catalyzes the conversion of PA into CDP-diacylglycerol. Fifth, CDP-diacylglycerol--glycerol-3-phosphate 3-phosphatidyltransferase synthesizes phosphatidylglycerophosphate (PGP). Sixth, phosphatidylglycerophosphatase and protein-tyrosine phosphatase dephosphorylates PGP to form phosphatidylglycerol (PG). Last, cardiolipin synthase catalyzes the synthesis of cardiolipin by transferring a phosphatidyl group from a second CDP-diacylglycerol to PG. It requires a divalent metal cation cofactor.

Reactions among these elements
1. Dihydroxyacetone phosphate + NADH => Glycerol 3-phosphate + NAD; catalyst: Glycerol-3-phosphate dehydrogenase [NAD(+)], cytoplasmic (GPD1)
2. Stearidonoyl-CoA + Glycerol 3-phosphate => Coenzyme A + LysoPA(18:4(6Z,9Z,12Z,15Z)/0:0); catalyst: Glycerol-3-phosphate acyltransferase (GPAM)

Proteins
Glycerol-3-phosphate dehydrogenase [NAD(+)], cytoplasmic (GPD1, P21695); 1-Acyl-sn-glycerol-3-phosphate acyltransferase epsilon (AGPAT5, Q9NUQ2); Phosphatidate cytidylyltransferase 2 (CDS2, O95674); CDP-diacylglycerol--glycerol-3-phosphate 3-phosphatidyltransferase, mitochondrial (PGS1, Q32NB8); Phosphatidylglycerophosphatase and protein-tyrosine phosphatase 1 (PTPMT1, Q8WUK0); Cardiolipin synthase (CRLS1, Q9UJA2); Glycerol-3-phosphate acyltransferase

Genes in the diagram
GPAM

Metabolites
Coenzyme A; Cytidine monophosphate; Cytidine triphosphate; Dihydroxyacetone phosphate; Glycerol 3-phosphate; Hydrogen Ion; LysoPA(18:4(6Z,9Z,12Z,15Z)/0:0); NAD; NADH; Oleoyl-CoA; PA(18:4(6Z,9Z,12Z,15Z)/18:1(9Z)); PG(16:0/16:0); Phosphate; Pyrophosphate; Stearidonoyl-CoA; Water

References
PMID 16678169, PMID 21173190, PMID 22409430, PMID 16460752, PMID 24549054, PMID 7772607, PMID 14702039, PMID 17974005